Biosynthesis of 12-, 14- and 16-membered macrolides in Mycobacterium avium (strain 104)
Subsystem of Path2Models BMID000000140977, a genome-scale metabolic model of Mycobacterium avium (strain 104). It holds 2 reactions.
The model assigns no subsystems; reactions are grouped by the KEGG pathway of their KEGG reaction, so a group may be only a fragment of its pathway. Arrows are two-way because the pipeline did not curate directions.

1. dTDP-D-desosamine:3-O-mycarosylerythronolide-B 5-O-beta-D-desosaminyltransferase (MNXR59870_i), EC 2.4.1.278
   H(+) + dTDP + erythromycin D <-> dTDP-3-dimethylamino-3,4,6-trideoxy-alpha-D-glucose + 3-O-alpha-mycarosylerythronolide B  (intracellular)

2. dTDP-L-mycarose:erythronolide-B 3-O-alpha-mycarosyltransferase (MNXR59869_i), EC 2.4.1.-
   H(+) + dTDP + 3-O-alpha-mycarosylerythronolide B <-> erythronolide B + dTDP-D-mycarose  (intracellular)